Cardiolipin Biosynthesis CL(14:0/15:1(9Z)/15:1(11Z)/26:1(9Z)) (PW008885)

Organism: Saccharomyces cerevisiae S288C
Source: YMDB

Proteins
Probable 1-acyl-sn-glycerol-3-phosphate acyltransferase (SLC1, YDL052C, P33333); Glycerol-3-phosphate O-acyltransferase 1 (GPT1, YBL011W, P32784); Glycerol-3-phosphate O-acyltransferase 2 (GPT2, YKR067W, P36148); Lysophospholipid acyltransferase (ALE1, YOR175C, Q08548); CDP-diacylglycerol--glycerol-3-phosphate 3-phosphatidyltransferase (PGS1, YCL004W, P25578); Phosphatidate cytidylyltransferase (CDS1, YBR029C, P38221); Cardiolipin synthase (CRD1, YDL142C, Q07560); Lipase 5 (TGL5, YOR081C, Q12043); Lipase 4 (TGL4, YKR089C, P36165); Phosphatidylglycerophosphatase GEP4, mitochondrial (GEP4, YHR100C, P38812); Taz1p (N1NWI7); Cld1p (N1P9W4); Mitochondrial distribution and morphology protein 35 (MDM35, YKL053C-A, O60200); Mitochondrial distribution and morphology protein 10 (MDM10, YAL010C, P18409); Maintenance of mitochondrial morphology protein 1 (MMM1, YLL006W, P41800); Mitochondrial distribution and morphology protein 34 (MDM34, YGL219C, P53083); Phosphatidate cytidylyltransferase, mitochondrial (TAM41, YGR046W, P53230); Protein UPS1, mitochondrial (UPS1, YLR193C, Q05776); Lysophosphatidic acid:oleoyl-CoA acyltransferase 1 (LOA1, YPR139C, Q06508); Mitochondrial distribution and morphology protein 12 (MDM12, YOL009C, Q92328)

Metabolites
Coenzyme A; Glycerol 3-phosphate; Pyrophosphate; LPA(16:0/0:0); Cytidine triphosphate; Palmityl-CoA; Dihydroxyacetone phosphate; Cytidine monophosphate; NADPH; NADP; hexadec-2-enoyl-CoA; palmitoyl-CoA; hydron; water; phosphate; PA(16:0/16:1(9Z)); CL(14:0/15:1(9Z)/15:1(11Z)/26:1(9Z)); 1-MLCL(0:0/16:0/16:0/16:0); 2-MLCL(16:0/16:0/16:0/0:0); CDP-DG(14:0/15:1(9Z)); CDP-DG(15:1(11Z)/26:1(9Z)); PA(14:0/15:1(9Z)); PGP(16:0/16:0); PG(16:0/16:0); Glycerone phosphate

Reactions of these enzymes among the pathway's metabolites
1. PA(14:0/15:1(9Z)) + Hydrogen Ion + Cytidine triphosphate => Pyrophosphate + CDP-DG(14:0/15:1(9Z)); enzyme: Phosphatidate cytidylyltransferase (CDS1), Phosphatidate cytidylyltransferase, mitochondrial (TAM41)
2. CDP-DG(14:0/15:1(9Z)) + Glycerol 3-phosphate => PGP(16:0/16:0) + Hydrogen Ion + Cytidine monophosphate; enzyme: CDP-diacylglycerol--glycerol-3-phosphate 3-phosphatidyltransferase (PGS1)
3. PGP(16:0/16:0) + water => phosphate + PG(16:0/16:0); enzyme: Phosphatidylglycerophosphatase GEP4, mitochondrial (GEP4)
4. PG(16:0/16:0) + CDP-DG(15:1(11Z)/26:1(9Z)) => Cytidine monophosphate + Hydrogen Ion + CL(14:0/15:1(9Z)/15:1(11Z)/26:1(9Z)); enzyme: Cardiolipin synthase (CRD1)
5. CL(14:0/15:1(9Z)/15:1(11Z)/26:1(9Z)) => 1-MLCL(0:0/16:0/16:0/16:0); enzyme: Cld1p (N1P9W4)
6. 2-MLCL(16:0/16:0/16:0/0:0) => CL(14:0/15:1(9Z)/15:1(11Z)/26:1(9Z)); enzyme: Taz1p (N1NWI7)